One subsystem of R_gnavus (DriesClose/Validation-PaRMMoSaHN), a genome-scale metabolic model of an organism or community that the file does not name: 10 reactions and 4 genes.

1. Adenine aminohydrolase, EC 3.5.4.2
   H2O + H+ + Adenine -> NH3 + HYXN  (cytosol)
   Genes: BPNJPA_04555 or BPNJPA_04560

2. IMP:diphosphate phospho-D-ribosyltransferase, EC 2.4.2.8
   PRPP + HYXN -> PPi + H+ + IMP  (cytosol)
   Genes: BPNJPA_02935

3. AMP:diphosphate phospho-D-ribosyltransferase, EC 2.4.2.8
   PRPP + Adenine -> PPi + H+ + AMP  (cytosol)
   Genes: BPNJPA_02935

4. GMP:diphosphate 5-phospho-alpha-D-ribosyltransferase, EC 2.4.2.22
   PRPP + Guanine -> PPi + H+ + GMP  (cytosol)
   Genes: BPNJPA_02935

5. XMP:pyrophosphate phosphoribosyltransferase, EC 2.4.2.22
   PRPP + XAN -> PPi + H+ + XMP  (cytosol)
   Genes: BPNJPA_02935 or BPNJPA_14495

6. 1-(5'-Phosphoribosyl)-5-amino-4-imidazolecarboxamide:pyrophosphate phosphoribosyltransferase, EC 2.4.2.7
   PRPP + 5-Amino-4-imidazolecarboxyamide -> PPi + H+ + AICAR  (cytosol)

7. adenine phosphoribosyltransferase, EC 2.4.2.7
   PPi + H+ + AICAR <-> PRPP + C04051  (cytosol)

8. 6-thioinosine 5'-monophosphate:diphosphate phospho-D-ribosyltransferase, EC 2.4.2.8
   PRPP + Mercaptopurine <-> PPi + 6-Thioinosine 5'-monophosphate  (cytosol)
   Genes: BPNJPA_02935

9. 6-methylthiopurine 5'-monophosphate ribonucleotide:diphosphate phospho-D-ribosyltransferase, EC 2.4.2.8
   PRPP + 6-Methylmercaptopurine -> PPi + 6-Methylthioinosine-5'-monophosphate  (cytosol)
   Genes: BPNJPA_02935

10. 6-thioguanosine monophosphate:diphosphate phospho-D-ribosyltransferase, EC 2.4.2.8
   PRPP + Thioguanine <-> PPi + 6-Thioguanosine monophosphate  (cytosol)
   Genes: BPNJPA_02935

Subsystem: adenine salvage